iCN718 strain model 470.1574: Thiamine metabolism
Organism: Acinetobacter baumannii strain 470.1574
9 reactions and 8 genes.

1. Thiaminase, EC 3.5.99.2
   H2O + Thiamin <-> 4-Amino-5-hydroxymethyl-2-methylpyrimidine + 4-Methyl-5-(2-hydroxyethyl)-thiazole + H+  (cytosol)
   Genes: ABAYE0200

2. Hydroxymethylpyrimidine kinase (ATP), EC 2.7.1.49
   4-Amino-5-hydroxymethyl-2-methylpyrimidine + ATP C10H12N5O13P3 -> 4-Amino-2-methyl-5-phosphomethylpyrimidine + ADP C10H12N5O10P2 + H+  (cytosol)
   Genes: ABAYE2989

3. Phosphomethylpyrimidine kinase, EC 2.7.4.7
   4-Amino-2-methyl-5-phosphomethylpyrimidine + ATP C10H12N5O13P3 -> 2-Methyl-4-amino-5-hydroxymethylpyrimidine diphosphate + ADP C10H12N5O10P2  (cytosol)
   Genes: ABAYE2989

4. Thiamine-phosphate diphosphorylase, EC 2.5.1.3
   2-Methyl-4-amino-5-hydroxymethylpyrimidine diphosphate + 4-Methyl-5-(2-phosphoethyl)-thiazole + H+ -> Diphosphate + Thiamin monophosphate  (cytosol)
   Genes: ABAYE1010

5. Thiamine-phosphate kinase, EC 2.7.4.16
   ATP C10H12N5O13P3 + Thiamin monophosphate -> ADP C10H12N5O10P2 + Thiamine diphosphate  (cytosol)
   Genes: ABAYE0093

6. Thiamin pyrophosphatase, EC 3.6.1, 3.6.1.-, 3.6.1.15
   H2O + Thiamine diphosphate <-> H+ + Phosphate + Thiamin monophosphate  (cytosol)
   Genes: ABAYE3296

7. Hydroxyethylthiazole kinase, EC 2.7.1.50
   4-Methyl-5-(2-hydroxyethyl)-thiazole + ATP C10H12N5O13P3 <-> 4-Methyl-5-(2-phosphoethyl)-thiazole + ADP C10H12N5O10P2 + H+  (cytosol)
   Genes: ABAYE1466

8. TBT
   5-amino-1-(5-phospho-D-ribosyl)imidazole -> 4-Amino-5-hydroxymethyl-2-methylpyrimidine  (cytosol)
   Genes: ABAYE3518

9. DAAO
   Glycine <-> Iminoglycine  (cytosol)
   Genes: ABAYE2910

Genes: ABAYE2989, ABAYE1010, ABAYE0093, ABAYE1466, ABAYE0200, ABAYE3296, ABAYE3518, ABAYE2910